Thiamine metabolism - Francisella tularensis subsp. novicida F6168
KEGG pathway ftd00730
Organism: Francisella tularensis subsp. novicida F6168 (Prokaryotes > Bacteria > other Gammaproteobacteria > Francisella)
Projected from a reference pathway through KEGG orthologs, so not all of it need apply to this organism.
Class: Metabolism > Metabolism of cofactors and vitamins

## Reactions
- Thiamin monophosphate => Thiamine. Thiamin monophosphate + H2O <=> Thiamine + Orthophosphate (R02135, EC 3.1.3.100). Catalysed by ribosome biogenesis GTPase / thiamine phosphate phosphatase: rsgA (AS84_103).
- Thiamine => Thiamin diphosphate. ATP + Thiamine <=> AMP + Thiamin diphosphate (R00619, EC 2.7.6.2). Catalysed by thiamine pyrophosphokinase: AS84_6.
- Thiamin diphosphate => Thiamin monophosphate. Thiamin diphosphate + H2O <=> Thiamin monophosphate + Orthophosphate (R00615, EC 3.6.1.-). Catalysed by ribosome biogenesis GTPase / thiamine phosphate phosphatase: rsgA.
- Thiamin diphosphate => Thiamin triphosphate. Thiamin diphosphate + ADP <=> Thiamin triphosphate + AMP (R11319, EC 2.7.4.3). Catalysed by adenylate kinase: adk (AS84_1371).
- D-Glyceraldehyde 3-phosphate + Pyruvate => 1-Deoxy-D-xylulose 5-phosphate. Pyruvate + D-Glyceraldehyde 3-phosphate <=> 1-Deoxy-D-xylulose 5-phosphate + CO2 (R05636, EC 2.2.1.7). Catalysed by 1-deoxy-D-xylulose-5-phosphate synthase: dxs (AS84_1663).
- [Enzyme]-cysteine + L-Cysteine => [Enzyme]-S-sulfanylcysteine. [Enzyme]-cysteine + L-Cysteine <=> [Enzyme]-S-sulfanylcysteine + L-Alanine (R07460, EC 2.8.1.7). Catalysed by cysteine desulfurase: AS84_1269.
